One subsystem of NP_bin_15_pep (JianfengLiu1/Biohydrogen_GEMs_iMeta), a genome-scale metabolic model of an organism or community that the file does not name: 3 reactions and 3 genes.
The model file names no subsystems; reactions are grouped by the subsystem or pathway that their identifiers have in BiGG, VMH, KEGG or MetaCyc, so a group may be only a fragment of its pathway.

1. Murein polymerizing transglycosylase
   2 Undecaprenyl-diphospho-N-acetylmuramoyl-(N-acetylglucosamine)-L-ala-D-glu-meso-2,6-diaminopimeloyl-D-ala-D-ala [cytosol] => 2 H+ [cytosol] + Two linked disacharide pentapeptide murein units (uncrosslinked, middle of chain) [periplasm] + 2 Undecaprenyl diphosphate [cytosol]
   Genes: NP_bin_15_GM001568 or NP_bin_15_GM001571
   MetaNetX MNXR143249

2. Murein crosslinking transpeptidase 1B:(A2pm->A2pm) (periplasm)
   Two linked disacharide pentapeptide murein units (uncrosslinked, middle of chain) => D-Alanyl-D-alanine + Two disacharide linked murein units, pentapeptide corsslinked tripeptide (A2pm->A2pm) (middle of chain)  (periplasm)
   Genes: NP_bin_15_GM001466
   MetaNetX MNXR143204

3. Murein L,D-carboxypeptidase (murein5px3p) (periplasm), EC 3.4.17.13
   H2O + Two disacharide linked murein units, pentapeptide corsslinked tripeptide (A2pm->A2pm) (middle of chain) => D-Alanyl-D-alanine + Two disacharide linked murein units, tripeptide crosslinked tripeptide (A2pm->A2pm) (middle of chain)  (periplasm)
   MetaNetX MNXR143241

Subsystem: Murein Biosynthesis